One subsystem of Cystobacter fuscus strain DSM 52655 (danielriosgarza/state_of_the_art_gapfilling), a genome-scale metabolic model of Cystobacter fuscus: 16 reactions and 23 genes.
The model file names no subsystems; reactions are grouped by the subsystem or pathway that their identifiers have in BiGG, VMH, KEGG or MetaCyc, so a group may be only a fragment of its pathway.

1. ATP:shikimate 3-phosphotransferase, EC 2.7.1.71
   ATP + Shikimate <-> ADP + H+ + 3-phosphoshikimate  (cytosol)
   Genes: 43_._3_._peg_._4829

2. Prephenate:NAD+ oxidoreductase(decarboxylating), EC 1.3.1.12
   NAD + Prephenate -> NADH + CO2 + p-hydroxyphenylpyruvate  (cytosol)
   Genes: 43_._3_._peg_._1160

3. Prephenate:NADP+ oxidoreductase(decarboxylating), EC 1.3.1.13
   NADP + Prephenate -> NADPH + CO2 + p-hydroxyphenylpyruvate  (cytosol)
   Genes: 43_._3_._peg_._1160

4. Shikimate:NADP+ 3-oxidoreductase, EC 1.1.1.25, 1.1.1.282
   NADP + Shikimate <-> NADPH + H+ + 3-Dehydroshikimate  (cytosol)
   Genes: 43_._3_._peg_._4828 or 43_._3_._peg_._1555

5. prephenate hydro-lyase (decarboxylating; phenylpyruvate-forming), EC 4.2.1.51, 4.2.1.91
   H+ + Prephenate -> H2O + CO2 + Phenylpyruvate  (cytosol)
   Genes: 43_._3_._peg_._3151 or 43_._3_._peg_._3152

6. 5-O-(1-Carboxyvinyl)-3-phosphoshikimate phosphate-lyase (chorismate-forming), EC 4.2.3.5
   5-O--1-Carboxyvinyl-3-phosphoshikimate -> Phosphate + Chorismate  (cytosol)
   Genes: 43_._3_._peg_._4827

7. Chorismate pyruvate-lyase (amino-accepting), EC 4.1.3.27
   L-Glutamine + Chorismate -> Pyruvate + L-Glutamate + H+ + Anthranilate  (cytosol)
   Genes: 43_._3_._peg_._9052 and (43_._3_._peg_._9051 or 43_._3_._peg_._1889)

8. N-(5-Phospho-D-ribosyl)anthranilate:pyrophosphate phosphoribosyl-transferase, EC 2.4.2.18
   Anthranilate + PRPP -> PPi + H+ + N-5-phosphoribosyl-anthranilate  (cytosol)
   Genes: 43_._3_._peg_._9034

9. N-(5-Phospho-beta-D-ribosyl)anthranilate ketol-isomerase, EC 5.3.1.24
   N-5-phosphoribosyl-anthranilate <-> 1-(2-carboxyphenylamino)-1-deoxyribulose 5-phosphate  (cytosol)
   Genes: 43_._3_._peg_._9036

10. 1-(2-Carboxyphenylamino)-1-deoxy-D-ribulose-5-phosphate carboxy-lyase(cyclizing), EC 4.1.1.48
   H+ + 1-(2-carboxyphenylamino)-1-deoxyribulose 5-phosphate -> H2O + CO2 + Indoleglycerol phosphate  (cytosol)
   Genes: 43_._3_._peg_._9035

11. (1S,2R)-1-C-(indol-3-yl)glycerol 3-phosphate D-glyceraldehyde-3-phosphate-lyase, EC 4.1.2.8, 4.2.1.20
   Indoleglycerol phosphate <-> Glyceraldehyde3-phosphate + indol  (cytosol)
   Genes: 43_._3_._peg_._9038 and 43_._3_._peg_._9037

12. L-serine hydro-lyase (adding indole; L-tryptophan-forming), EC 4.2.1.122, 4.2.1.20
   L-Serine + indol -> H2O + L-Tryptophan  (cytosol)
   Genes: 43_._3_._peg_._9038 and 43_._3_._peg_._9037

13. chorismate pyruvate-lyase (amino-accepting; anthranilate-forming), EC 4.1.3.27
   NH3 + Chorismate -> H2O + Pyruvate + H+ + Anthranilate  (cytosol)
   Genes: (43_._3_._peg_._9051 or 43_._3_._peg_._1889) and 43_._3_._peg_._9052

14. Phosphoenolpyruvate:D-erythrose-4-phosphate C-(1-carboxyvinyl)transferase (phosphate hydrolysing, 2-carboxy-2-oxoethyl-forming), EC 2.5.1.54, 4.1.2.15
   H2O + Phosphoenolpyruvate + D-Erythrose4-phosphate -> Phosphate + DAHP  (cytosol)
   Genes: 43_._3_._peg_._9033 and (43_._3_._peg_._4239 or 43_._3_._peg_._7854) and 43_._3_._peg_._5054

15. 2-Dehydro-3-deoxy-D-arabino-heptonate 7-phosphate phosphate-lyase (cyclyzing), EC 4.2.3.4
   DAHP -> Phosphate + 5-Dehydroquinate  (cytosol)
   Genes: 43_._3_._peg_._4826 or 43_._3_._peg_._7961

16. 3-Dehydroquinate hydro-lyase, EC 4.2.1.10
   5-Dehydroquinate -> H2O + 3-Dehydroshikimate  (cytosol)
   Genes: 43_._3_._peg_._2201 or 43_._3_._peg_._6557

Subsystem: Phenylalanine, tyrosine and tryptophan biosynthesis